Phenylalanine, tyrosine and tryptophan biosynthesis in an organism or community that the file does not name
Subsystem of SRR9220622.asm1 (Gibbons-Lab/2021_microbiome_course_data), a genome-scale metabolic model of an organism or community that the file does not name. It holds 8 reactions and 8 genes.
The model file names no subsystems; reactions are grouped by the subsystem or pathway that their identifiers have in BiGG, VMH, KEGG or MetaCyc, so a group may be only a fragment of its pathway.

- Chorismate + Ammonium → Anthranilate + H2O + H+ + Pyruvate in the cytosol. Anthranilate synthase 2 (EC 4.1.3.27), encoded by k141_460_24 or k141_48_12 or (k141_460_24 and k141_48_12) or (k141_48_11 and k141_48_12).
- L-Glutamate + H+ + Prephenate ⇌ L-Arogenate + 2-Oxoglutarate in the cytosol. Prephenate transaminase, encoded by k141_290_30.
- L-Arogenate → CO2 + H2O + L-Phenylalanine in the cytosol. L-Arogenate hydro-lyase (EC 4.2.1.51, 4.2.1.91), encoded by k141_382_2.
- L-Phenylalanine ⇌ D-phenylalanine + 2 H+ in the cytosol. Phenylalanine racemase, no gene assigned.
- Pyrroloquinoline-quinone + Quinate ⇌ 3-Dehydroquinate + Reduced pyrroloquinoline-quinone in the cytosol. Quinate dehydrogenase  pyrroloquinoline quinone (EC 1.1.5.8, 1.1.99.25), encoded by k141_181_239.
- Nicotinamide adenine dinucleotide phosphate + Quinate ⇌ 3-Dehydroquinate + H+ + Nicotinamide adenine dinucleotide phosphate - reduced in the cytosol. Quinate dehydrogenase  NADP, encoded by k141_153_3.
- Pyrroloquinoline-quinone + Shikimate ⇌ 3-Dehydroshikimate + Reduced pyrroloquinoline-quinone in the cytosol. QSDH, encoded by k141_181_239.
- 3-Dehydroshikimate + H+ + Nicotinamide adenine dinucleotide - reduced → Nicotinamide adenine dinucleotide + Shikimate in the cytosol. SKDH_1, encoded by k141_411_65.

Genes: k141_460_24, k141_48_12, k141_48_11, k141_290_30, k141_382_2, k141_181_239, k141_153_3, k141_411_65